Pathway: Metabolic pathways - Petrocella atlantisensis (part 4 of 6)
KEGG pathway cbar01100
Organism: Petrocella atlantisensis (Prokaryotes > Bacteria > Clostridia > Petrocella)
Derived from the reference map by orthology, which does not show that the pathway is active here.

C10-C20 isoprenoid biosynthesis, bacteria (module M00364, partly present)
1. Dimethylallyl diphosphate + Isopentenyl diphosphate <=> Geranyl diphosphate. Dimethylallyl diphosphate + Isopentenyl diphosphate <=> Diphosphate + Geranyl diphosphate (R01658, EC 2.5.1.1). Catalysed by geranylgeranyl diphosphate synthase, type II: ispA (PATL70BA_0006).
2. Geranyl diphosphate + Isopentenyl diphosphate <=> trans,trans-Farnesyl diphosphate. Geranyl diphosphate + Isopentenyl diphosphate <=> Diphosphate + trans,trans-Farnesyl diphosphate (R02003, EC 2.5.1.10). Catalysed by geranylgeranyl diphosphate synthase, type II: ispA.
3. trans,trans-Farnesyl diphosphate + Isopentenyl diphosphate <=> Geranylgeranyl diphosphate. trans,trans-Farnesyl diphosphate + Isopentenyl diphosphate <=> Diphosphate + Geranylgeranyl diphosphate (R02061, EC 2.5.1.29). Catalysed by geranylgeranyl diphosphate synthase, type II: ispA.

Coenzyme A biosynthesis, pantothenate => CoA (module M00120, partly present)
1. Pantothenate <=> D-4'-Phosphopantothenate. ATP + Pantothenate <=> ADP + D-4'-Phosphopantothenate (R03018, EC 2.7.1.33). Catalysed by type III pantothenate kinase: coaX (PATL70BA_1515).
2. D-4'-Phosphopantothenate <=> (R)-4'-Phosphopantothenoyl-L-cysteine. Reaction R04230 or R04231. No gene is listed for this step.
3. (R)-4'-Phosphopantothenoyl-L-cysteine <=> Pantetheine 4'-phosphate. Reaction R03269. No gene is listed for this step.
4. Pantetheine 4'-phosphate <=> Dephospho-CoA. ATP + Pantetheine 4'-phosphate <=> Diphosphate + Dephospho-CoA (R03035, EC 2.7.7.3). Catalysed by pantetheine-phosphate adenylyltransferase: coaD (PATL70BA_0040).
5. Dephospho-CoA <=> CoA. ATP + Dephospho-CoA <=> ADP + CoA (R00130, EC 2.7.1.24). Catalysed by dephospho-CoA kinase: coaE (PATL70BA_0189).

Isoleucine biosynthesis, pyruvate => 2-oxobutanoate (module M00535, partly present)
1. Pyruvate <=> (R)-2-Methylmalate. Reaction R07399. No gene is listed for this step.
2. (R)-2-Methylmalate <=> 2-Methylmaleate. (R)-2-Methylmalate <=> 2-Methylmaleate + H2O (R03896, EC 4.2.1.35). Catalysed by 3-isopropylmalate/(R)-2-methylmalate dehydratase large subunit: leuC; 3-isopropylmalate/(R)-2-methylmalate dehydratase small subunit: leuD.
3. 2-Methylmaleate <=> D-erythro-3-Methylmalate. 2-Methylmaleate + H2O <=> D-erythro-3-Methylmalate (R03898, EC 4.2.1.35). Catalysed by 3-isopropylmalate/(R)-2-methylmalate dehydratase large subunit: leuC; 3-isopropylmalate/(R)-2-methylmalate dehydratase small subunit: leuD.
4. D-erythro-3-Methylmalate <=> 2-Oxobutanoate. 2-Oxobutanoate + CO2 + NADH + H+ <=> D-erythro-3-Methylmalate + NAD+ (R00994, EC 1.1.1.85). Catalysed by 3-isopropylmalate dehydrogenase: leuB.

Cysteine biosynthesis, methionine => cysteine (module M00609, partly present)
1. L-Methionine <=> S-Adenosyl-L-methionine. Orthophosphate + Diphosphate + S-Adenosyl-L-methionine <=> ATP + L-Methionine + H2O (R00177, EC 2.5.1.6). Catalysed by S-adenosylmethionine synthetase: metK (PATL70BA_2623).
2. S-Adenosyl-L-methionine <=> S-Adenosyl-L-homocysteine. Reaction R10404. No gene is listed for this step.
3. S-Adenosyl-L-homocysteine <=> S-Ribosyl-L-homocysteine. S-Adenosyl-L-homocysteine + H2O <=> S-Ribosyl-L-homocysteine + Adenine (R00194, EC 3.2.2.9). Catalysed by adenosylhomocysteine nucleosidase: mtnN (PATL70BA_1776).
4. S-Ribosyl-L-homocysteine <=> L-Homocysteine. S-Ribosyl-L-homocysteine <=> (S)-4,5-Dihydroxypentane-2,3-dione + L-Homocysteine (R01291, EC 4.4.1.21). Catalysed by S-ribosylhomocysteine lyase: luxS (PATL70BA_0645).
5. L-Homocysteine <=> L-Cystathionine. Reaction R10305. No gene is listed for this step.
6. L-Cystathionine <=> L-Cysteine. Reaction R01001. No gene is listed for this step.

Thiamine salvage pathway, HMP/HET => TMP (module M00899, partly present)
1. 5-(2-Hydroxyethyl)-4-methylthiazole <=> 4-Methyl-5-(2-phosphooxyethyl)thiazole. ATP + 5-(2-Hydroxyethyl)-4-methylthiazole <=> ADP + 4-Methyl-5-(2-phosphooxyethyl)thiazole (R04448, EC 2.7.1.50). Catalysed by hydroxyethylthiazole kinase: thiE (PATL70BA_2869).
2. New starting compound: 4-Amino-5-hydroxymethyl-2-methylpyrimidine <=> 4-Amino-2-methyl-5-(phosphooxymethyl)pyrimidine. ATP + 4-Amino-5-hydroxymethyl-2-methylpyrimidine <=> ADP + 4-Amino-2-methyl-5-(phosphooxymethyl)pyrimidine (R03471, EC 2.7.1.49). Catalysed by hydroxymethylpyrimidine/phosphomethylpyrimidine kinase: thiD (PATL70BA_2868).
3. 4-Amino-2-methyl-5-(phosphooxymethyl)pyrimidine <=> 4-Amino-5-hydroxymethyl-2-methylpyrimidine diphosphate. ATP + 4-Amino-2-methyl-5-(phosphooxymethyl)pyrimidine <=> ADP + 4-Amino-5-hydroxymethyl-2-methylpyrimidine diphosphate (R04509, EC 2.7.4.7). Catalysed by hydroxymethylpyrimidine/phosphomethylpyrimidine kinase: thiD.
4. 4-Amino-5-hydroxymethyl-2-methylpyrimidine diphosphate + 4-Methyl-5-(2-phosphooxyethyl)thiazole <=> Thiamin monophosphate. Reaction R03223. No gene is listed for this step.

GDP-D-Rha4N biosynthesis, Fru-6P => GDP-D-Rha4N (module M01006, partly present)
1. D-Fructose 6-phosphate <=> D-Mannose 6-phosphate. D-Mannose 6-phosphate <=> D-Fructose 6-phosphate (R00772, EC 5.3.1.8). Catalysed by mannose-6-phosphate isomerase: manA (PATL70BA_1646).
2. D-Mannose 6-phosphate <=> D-Mannose 1-phosphate. Reaction R01818. No gene is listed for this step.
3. D-Mannose 1-phosphate <=> GDP-mannose. GTP + D-Mannose 1-phosphate <=> Diphosphate + GDP-mannose (R00885, EC 2.7.7.13). Catalysed by mannose-1-phosphate guanylyltransferase: PATL70BA_2713.
4. GDP-mannose <=> GDP-4-dehydro-6-deoxy-D-mannose. Reaction R00888. No gene is listed for this step.
5. GDP-4-dehydro-6-deoxy-D-mannose <=> GDP-4-amino-4,6-dideoxy-alpha-D-mannose. GDP-4-amino-4,6-dideoxy-alpha-D-mannose + 2-Oxoglutarate <=> GDP-4-dehydro-6-deoxy-D-mannose + L-Glutamate (R10460, EC 2.6.1.102). Catalysed by perosamine synthetase: perA (PATL70BA_2640).

Serine biosynthesis, glycerate-3P => serine (module M00020, partly present)
1. 3-Phospho-D-glycerate <=> 3-Phosphonooxypyruvate. 3-Phospho-D-glycerate + NAD+ <=> 3-Phosphonooxypyruvate + NADH + H+ (R01513, EC 1.1.1.95). Catalysed by D-3-phosphoglycerate dehydrogenase / 2-oxoglutarate reductase: PATL70BA_3155.
2. 3-Phosphonooxypyruvate <=> O-Phospho-L-serine. O-Phospho-L-serine + 2-Oxoglutarate <=> 3-Phosphonooxypyruvate + L-Glutamate (R04173, EC 2.6.1.52). Catalysed by phosphoserine aminotransferase: serC (PATL70BA_3154).
3. O-Phospho-L-serine <=> L-Serine. Reaction R00582. No gene is listed for this step.

Glycogen degradation, glycogen => glucose-6P (module M00855, partly present)
1. Starch <=> D-Glucose 1-phosphate. Starch + Orthophosphate <=> Amylose + D-Glucose 1-phosphate (R02111, EC 2.4.1.1). Catalysed by glycogen phosphorylase: PATL70BA_2327; 4-alpha-glucanotransferase: malQ (PATL70BA_2320).
2. D-Glucose 1-phosphate <=> D-Glucose 6-phosphate (R08639, EC 5.4.2.2). Catalysed by phosphoglucomutase: pgcA (PATL70BA_1642), pgcA (PATL70BA_2235).

Guanine ribonucleotide degradation, GMP => Urate (module M00959, partly present)
1. GMP <=> Guanosine. GMP + H2O <=> Guanosine + Orthophosphate (R01227, EC 3.1.3.5). Catalysed by 2',3'-cyclic-nucleotide 2'-phosphodiesterase / 3'-nucleotidase / 5'-nucleotidase: yfkN; 5'-nucleotidase / UDP-sugar diphosphatase: PATL70BA_2337.
2. Guanosine <=> Guanine. Guanosine + Orthophosphate <=> Guanine + alpha-D-Ribose 1-phosphate (R02147, EC 2.4.2.1). Catalysed by purine-nucleoside phosphorylase: deoD; purine-nucleoside/S-methyl-5'-thioadenosine phosphorylase / adenosine deaminase: PATL70BA_0070.
3. Guanine <=> Xanthine. Reaction R01676. No gene is listed for this step.
4. Xanthine <=> Urate. Reaction R02103 or R02107. No gene is listed for this step.

Further reactions
* Propenoyl-CoA <=> Propanoyl-CoA. Propanoyl-CoA + NADP+ <=> Propenoyl-CoA + NADPH + H+ (R00919, EC 1.3.1.-). Catalysed by acrylyl-CoA reductase (NADPH): yhfP (PATL70BA_1582).
* 4-Hydroxy-2-oxopentanoate <=> Pyruvate + Acetaldehyde. Acetaldehyde + Pyruvate <=> 4-Hydroxy-2-oxopentanoate (R00750, EC 4.1.3.39). Catalysed by 4-hydroxy 2-oxovalerate aldolase: PATL70BA_2297.
* Acetaldehyde <=> Acetyl-CoA. Acetaldehyde + CoA + NAD+ <=> Acetyl-CoA + NADH + H+ (R00228, EC 1.2.1.10). Catalysed by acetaldehyde dehydrogenase (acetylating): PATL70BA_2494.
* Pyruvate <=> Phosphoenolpyruvate. ATP + Pyruvate + Orthophosphate <=> AMP + Phosphoenolpyruvate + Diphosphate (R00206, EC 2.7.9.1). Catalysed by pyruvate, orthophosphate dikinase: ppdK (PATL70BA_0626).
* 2-Oxoglutarate + Acetyl-CoA <=> (R)-2-Hydroxybutane-1,2,4-tricarboxylate. Acetyl-CoA + H2O + 2-Oxoglutarate <=> (R)-2-Hydroxybutane-1,2,4-tricarboxylate + CoA (R00271, EC 2.3.3.14). Catalysed by homocitrate synthase NifV: nifV (PATL70BA_2426).
* 2-Oxoglutarate <=> L-Glutamate. L-Glutamate + NADP+ + H2O <=> 2-Oxoglutarate + Ammonia + NADPH + H+ (R00248, EC 1.4.1.13, 1.4.1.4). Catalysed by glutamate dehydrogenase (NADP+): gdhA (PATL70BA_0543); glutamate synthase (NADPH) large chain: gltA (PATL70BA_0546); glutamate synthase (NADPH) small chain: sudA (PATL70BA_0544), gltB (PATL70BA_0547).
* 5'-Methylthioadenosine <=> 5-Methylthio-D-ribose. 5'-Methylthioadenosine + H2O <=> Adenine + 5-Methylthio-D-ribose (R01401, EC 3.2.2.9). Catalysed by adenosylhomocysteine nucleosidase: mtnN.
* 5'-Methylthioadenosine <=> S-Methyl-5-thio-D-ribose 1-phosphate. 5'-Methylthioadenosine + Orthophosphate <=> Adenine + S-Methyl-5-thio-D-ribose 1-phosphate (R01402, EC 2.4.2.28). Catalysed by purine-nucleoside/S-methyl-5'-thioadenosine phosphorylase / adenosine deaminase: PATL70BA_0070.
* CTP + D-Ribitol 5-phosphate <=> CDP-ribitol. CTP + D-Ribitol 5-phosphate <=> Diphosphate + CDP-ribitol (R02921, EC 2.7.7.40). Catalysed by D-ribitol-5-phosphate cytidylyltransferase: PATL70BA_0327, PATL70BA_0328.
* L-Lysine <=> D-Lysine (R00460, EC 5.1.1.10). Catalysed by amino-acid racemase: ygeA (PATL70BA_0781).
* Hydroxypyruvate <=> D-Glycerate. D-Glycerate + NAD+ <=> Hydroxypyruvate + NADH + H+ (R01388, EC 1.1.1.29). Catalysed by glycerate dehydrogenase: hprA (PATL70BA_2998).
* D-Glycerate <=> 2-Phospho-D-glycerate. D-Glycerate + ATP <=> 2-Phospho-D-glycerate + ADP (R08572, EC 2.7.1.165). Catalysed by glycerate 2-kinase: glxK (PATL70BA_1664), glxK (PATL70BA_2997); glycerate 2-kinase: PATL70BA_2265.
* N6-(L-1,3-Dicarboxypropyl)-L-lysine <=> L-Lysine. N6-(L-1,3-Dicarboxypropyl)-L-lysine + NAD+ + H2O <=> L-Lysine + 2-Oxoglutarate + NADH + H+ (R00715, EC 1.5.1.7). Catalysed by saccharopine dehydrogenase (NAD+, L-lysine forming): PATL70BA_2246.
* L-Glutamate <=> L-Glutamyl-tRNA(Glu). tRNA(Glu) + L-Glutamate + ATP <=> L-Glutamyl-tRNA(Glu) + Diphosphate + AMP (R05578, EC 6.1.1.17, 6.1.1.24). Catalysed by glutamyl-tRNA synthetase: gltX (PATL70BA_2863).
* 2-Phosphoglycolate <=> Glycolate. 2-Phosphoglycolate + H2O <=> Glycolate + Orthophosphate (R01334, EC 3.1.3.18). Catalysed by phosphoglycolate phosphatase: PATL70BA_2582, PATL70BA_3061, PATL70BA_3108.
* Uridine <=> alpha-D-Ribose 1-phosphate. Uridine + Orthophosphate <=> Uracil + alpha-D-Ribose 1-phosphate (R01876, EC 2.4.2.2). Catalysed by pyrimidine-nucleoside phosphorylase: pdp (PATL70BA_0291).
* Adenylyl-[sulfur-carrier protein] <=> Thiocarboxy-[sulfur-carrier protein]. [Enzyme]-S-sulfanylcysteine + Adenylyl-[sulfur-carrier protein] + Reduced acceptor <=> AMP + Thiocarboxy-[sulfur-carrier protein] + [Enzyme]-cysteine + Acceptor (R07461, EC 2.8.1.4). Catalysed by tRNA uracil 4-sulfurtransferase: trmG (PATL70BA_3419).
* L-Tyrosine <=> Iminoglycine. L-Tyrosine + S-Adenosyl-L-methionine + Reduced acceptor <=> Iminoglycine + 4-Cresol + 5'-Deoxyadenosine + L-Methionine + Acceptor (R10246, EC 4.1.99.19). Catalysed by 2-iminoacetate synthase: PATL70BA_2173.
* Aminoimidazole ribotide <=> 4-Amino-2-methyl-5-(phosphooxymethyl)pyrimidine. Aminoimidazole ribotide + S-Adenosyl-L-methionine <=> 4-Amino-2-methyl-5-(phosphooxymethyl)pyrimidine + 5'-Deoxyadenosine + L-Methionine + Formate + CO (R03472, EC 4.1.99.17). Catalysed by phosphomethylpyrimidine synthase: thiC (PATL70BA_2870).
* 1,4-Dihydroxy-2-naphthoate + all-trans-Polyprenyl diphosphate <=> Demethylmenaquinol. all-trans-Polyprenyl diphosphate + 1,4-Dihydroxy-2-naphthoate <=> Demethylmenaquinol + Diphosphate + CO2 (R10757, EC 2.5.1.74). Catalysed by 1,4-dihydroxy-2-naphthoate polyprenyltransferase: PATL70BA_3104.
* N-Succinyl-2-L-amino-6-oxoheptanedioate <=> N-Succinyl-LL-2,6-diaminoheptanedioate. N-Succinyl-LL-2,6-diaminoheptanedioate + 2-Oxoglutarate <=> N-Succinyl-2-L-amino-6-oxoheptanedioate + L-Glutamate (R04475, EC 2.6.1.17). Catalysed by acetylornithine/N-succinyldiaminopimelate aminotransferase: argD.
* L-Formylkynurenine <=> L-Kynurenine. L-Formylkynurenine + H2O <=> Formate + L-Kynurenine (R01959, EC 3.5.1.9). Catalysed by arylformamidase: PATL70BA_3257.
* (Z)-But-2-ene-1,2,3-tricarboxylate <=> (2S,3R)-3-Hydroxybutane-1,2,3-tricarboxylate. (2S,3R)-3-Hydroxybutane-1,2,3-tricarboxylate <=> (Z)-But-2-ene-1,2,3-tricarboxylate + H2O (R04425, EC 4.2.1.99). Catalysed by aconitate hydratase A / 2-methylisocitrate dehydratase: citB.
* L-Leucine <=> 4-Methyl-2-oxopentanoate. L-Leucine + 2-Oxoglutarate <=> 4-Methyl-2-oxopentanoate + L-Glutamate (R01090, EC 2.6.1.42). Catalysed by branched-chain amino acid aminotransferase: ilvE, ilvK.
* 4-Methyl-2-oxopentanoate + Thiamin diphosphate <=> 3-Methyl-1-hydroxybutyl-ThPP + CO2 (R07601, EC 1.2.4.4). Catalysed by 2-oxoisovalerate dehydrogenase E1 component: PATL70BA_2413.
* 3-Methyl-1-hydroxybutyl-ThPP + Enzyme N6-(lipoyl)lysine <=> [Dihydrolipoyllysine-residue (2-methylpropanoyl)transferase] S-(3-methylbutanoyl)dihydrolipoyllysine + Thiamin diphosphate (R07602, EC 1.2.4.4). Catalysed by 2-oxoisovalerate dehydrogenase E1 component: PATL70BA_2413.
* N-Acetyl-L-citrulline <=> L-Citrulline. N-Acetyl-L-citrulline + H2O <=> Acetate + L-Citrulline (R09107, EC 3.5.1.16). Catalysed by acetylornithine deacetylase: PATL70BA_2441.
* Anthraniloyl-CoA <=> 2-Methylquinolin-4-ol. Anthraniloyl-CoA + 2 Malonyl-CoA <=> 2-Methylquinolin-4-ol + 3 CO2 + 3 CoA (R12049, EC 2.3.1.-). Catalysed by acyl carrier protein: acpP (PATL70BA_0050), acpP (PATL70BA_1564), acpA (PATL70BA_1886).
* Indoleglycerol phosphate <=> Indole. Indoleglycerol phosphate <=> Indole + D-Glyceraldehyde 3-phosphate (R02340, EC 4.2.1.20). Catalysed by tryptophan synthase alpha chain: trpA; tryptophan synthase beta chain: trpB.
* 2-Dehydropantoate <=> (R)-Pantoate. (R)-Pantoate + NADP+ <=> 2-Dehydropantoate + NADPH + H+ (R02472, EC 1.1.1.169). Catalysed by 2-dehydropantoate 2-reductase: PATL70BA_0296.
* Nitrogen <=> Ammonia. 16 ATP + Nitrogen + 8 Reduced ferredoxin + 8 H+ + 16 H2O <=> 16 Orthophosphate + 16 ADP + 8 Oxidized ferredoxin + 2 Ammonia + Hydrogen (R05185, EC 1.18.6.1). Catalysed by nitrogenase molybdenum-iron protein alpha chain: nifD (PATL70BA_2420); nitrogenase iron protein NifH: nifH (PATL70BA_2417); nitrogenase molybdenum-iron protein beta chain: nifK (PATL70BA_2421).
* 5,10-Methylenetetrahydrofolate <=> 5-Methyltetrahydrofolate. 5-Methyltetrahydrofolate + NAD+ <=> 5,10-Methylenetetrahydrofolate + NADH + H+ (R07168, EC 1.5.1.54). Catalysed by methionine synthase / methylenetetrahydrofolate reductase (NADH): PATL70BA_0513.
* 2-Oxo-3-hydroxy-4-phosphobutanoate <=> O-Phospho-4-hydroxy-L-threonine. O-Phospho-4-hydroxy-L-threonine + 2-Oxoglutarate <=> 2-Oxo-3-hydroxy-4-phosphobutanoate + L-Glutamate (R05085, EC 2.6.1.52). Catalysed by phosphoserine aminotransferase: serC.
* Thiamin monophosphate <=> Thiamine. Thiamin monophosphate + H2O <=> Thiamine + Orthophosphate (R02135, EC 3.1.3.100). Catalysed by ribosome biogenesis GTPase / thiamine phosphate phosphatase: rsgA (PATL70BA_0033), rsgA (PATL70BA_2415).
* Thiamine <=> Thiamin diphosphate. ATP + Thiamine <=> AMP + Thiamin diphosphate (R00619, EC 2.7.6.2). Catalysed by thiamine pyrophosphokinase: PATL70BA_0035.
* 5,6-Dihydrouracil <=> 3-Ureidopropionate. 5,6-Dihydrouracil + H2O <=> 3-Ureidopropionate (R02269, EC 3.5.2.2). Catalysed by dihydropyrimidinase: PATL70BA_2723.
* (R)-5,6-Dihydrothymine <=> (R)-3-Ureidoisobutyrate. (R)-5,6-Dihydrothymine + H2O <=> (R)-3-Ureidoisobutyrate (R03055, EC 3.5.2.2). Catalysed by dihydropyrimidinase: PATL70BA_2723.
* Dethiobiotin <=> Biotin. Dethiobiotin + Sulfur donor + 2 S-Adenosyl-L-methionine + 2 e- + 2 H+ <=> Biotin + 2 L-Methionine + 2 5'-Deoxyadenosine (R01078, EC 2.8.1.6). Catalysed by biotin synthase: PATL70BA_0517.
* L-Threonine <=> 2-Oxobutanoate. L-Threonine <=> 2-Oxobutanoate + Ammonia (R00996, EC 4.3.1.19). Catalysed by threonine dehydratase: tdcB (PATL70BA_2179).
* Ammonia <=> L-Glutamine. ATP + L-Glutamate + Ammonia <=> ADP + Orthophosphate + L-Glutamine (R00253, EC 6.3.1.2). Catalysed by glutamine synthetase: glnA (PATL70BA_0664), glnA (PATL70BA_0666).
* (2R)-3-Sulfolactate <=> 3-Sulfopyruvate. (2R)-3-Sulfolactate + NAD+ <=> 3-Sulfopyruvate + NADH + H+ (R07136, EC 1.1.1.337). Catalysed by L-2-hydroxycarboxylate dehydrogenase (NAD+): mdh (PATL70BA_1096).
* D-Glyceraldehyde <=> D-Glycerate. D-Glyceraldehyde + H2O + Oxidized ferredoxin <=> D-Glycerate + H+ + Reduced ferredoxin (R08571, EC 1.2.7.5). Catalysed by aldehyde:ferredoxin oxidoreductase: aor (PATL70BA_0751).
* O-Phospho-L-homoserine <=> L-Threonine. O-Phospho-L-homoserine + H2O <=> L-Threonine + Orthophosphate (R01466, EC 4.2.3.1). Catalysed by threonine synthase: thrC (PATL70BA_2731), PATL70BA_3268.
* GTP <=> (8S)-3',8-Cyclo-7,8-dihydroguanosine 5'-triphosphate. GTP + S-Adenosyl-L-methionine + Reduced acceptor <=> (8S)-3',8-Cyclo-7,8-dihydroguanosine 5'-triphosphate + 5'-Deoxyadenosine + L-Methionine + Acceptor (R09394, EC 4.1.99.22). Catalysed by GTP 3',8-cyclase: moaA (PATL70BA_0754).
* (8S)-3',8-Cyclo-7,8-dihydroguanosine 5'-triphosphate <=> Precursor Z. (8S)-3',8-Cyclo-7,8-dihydroguanosine 5'-triphosphate + H2O <=> Precursor Z + Diphosphate (R11372, EC 4.6.1.17). Catalysed by cyclic pyranopterin monophosphate synthase: moaC (PATL70BA_0753).
* Adenylated molybdopterin <=> Molybdoenzyme molybdenum cofactor. Adenylated molybdopterin + Molybdate <=> Molybdoenzyme molybdenum cofactor + AMP + H2O (R09735, EC 2.10.1.1). Catalysed by molybdopterin molybdotransferase: PATL70BA_0755, PATL70BA_0756, PATL70BA_2909.
* L-Serine <=> Pyruvate. L-Serine <=> Pyruvate + Ammonia (R00220, EC 4.3.1.17, 4.3.1.19). Catalysed by L-serine dehydratase: sdhB (PATL70BA_1535), sdaAA (PATL70BA_1536); threonine dehydratase: tdcB.
* Decaprenol phosphate + UDP-N-acetyl-D-glucosamine <=> GlcNAc-pyrophosphoryldecaprenol. UDP-N-acetyl-D-glucosamine + Decaprenol phosphate <=> UMP + GlcNAc-pyrophosphoryldecaprenol (R12075, EC 2.7.8.35). Catalysed by UDP-GlcNAc:undecaprenyl-phosphate/decaprenyl-phosphate GlcNAc-1-phosphate transferase: tagO (PATL70BA_1987).
* L-Arginine <=> Agmatine. L-Arginine <=> Agmatine + CO2 (R00566, EC 4.1.1.19). Catalysed by arginine decarboxylase: speA (PATL70BA_2245).
* Sulfite <=> Hydrogen sulfide. Hydrogen sulfide + 3 NADP+ + 3 H2O <=> Sulfite + 3 NADPH + 3 H+ (R00858, EC 1.8.1.2). Catalysed by anaerobic sulfite reductase subunit C: asrC (PATL70BA_0241); anaerobic sulfite reductase subunit A: asrA (PATL70BA_0243); anaerobic sulfite reductase subunit B: asrB (PATL70BA_0242).
* 1-Acyl-sn-glycerol 3-phosphate <=> Phosphatidate. Phosphatidate + CoA <=> 1-Acyl-sn-glycerol 3-phosphate + Acyl-CoA (R02241, EC 2.3.1.51). Catalysed by 1-acyl-sn-glycerol-3-phosphate acyltransferase: PATL70BA_2319, PATL70BA_3262.
* dTDP-4-dehydro-beta-L-rhamnose <=> dTDP-L-rhamnose. dTDP-L-rhamnose + NADP+ <=> dTDP-4-dehydro-beta-L-rhamnose + NADPH + H+ (R02777, EC 1.1.1.133). Catalysed by dTDP-4-dehydrorhamnose reductase: PATL70BA_2389.
* (S)-1-Pyrroline-5-carboxylate <=> L-Proline. L-Proline + NAD+ <=> (S)-1-Pyrroline-5-carboxylate + NADH + H+ (R01248, EC 1.5.1.2). Catalysed by pyrroline-5-carboxylate reductase: proC.
* dTDP-4-oxo-6-deoxy-D-glucose <=> dTDP-4-amino-4,6-dideoxy-D-galactose. dTDP-4-amino-4,6-dideoxy-D-galactose + 2-Oxoglutarate <=> dTDP-4-oxo-6-deoxy-D-glucose + L-Glutamate (R04438, EC 2.6.1.59). Catalysed by dTDP-4-amino-4,6-dideoxygalactose transaminase: PATL70BA_3168.
* alpha-D-Glucose 6-phosphate <=> D-Glucose 1-phosphate. D-Glucose 1-phosphate <=> alpha-D-Glucose 6-phosphate (R00959, EC 5.4.2.2). Catalysed by phosphoglucomutase: pgcA.
* Phosphatidate <=> CDP-diacylglycerol. CTP + Phosphatidate <=> Diphosphate + CDP-diacylglycerol (R01799, EC 2.7.7.41). Catalysed by phosphatidate cytidylyltransferase: PATL70BA_0430.
* L-Ornithine <=> D-Ornithine (R00672, EC 5.1.1.10). Catalysed by amino-acid racemase: ygeA.
* L-Arogenate <=> L-Phenylalanine. L-Arogenate <=> L-Phenylalanine + H2O + CO2 (R00691, EC 4.2.1.51). Catalysed by prephenate dehydratase: PATL70BA_2767.
* Ubiquinone + NADH + H+ => Ubiquinol + NAD+. Ubiquinone + NADH + H+ + 4 H+ <=> Ubiquinol + NAD+ + 4 H+ (R11945, EC 7.1.1.2). Catalysed by NADH-quinone oxidoreductase subunit F: PATL70BA_2847.
* D-Ribose 5-phosphate <=> 5-Phospho-alpha-D-ribose 1-diphosphate. ATP + D-Ribose 5-phosphate <=> AMP + 5-Phospho-alpha-D-ribose 1-diphosphate (R01049, EC 2.7.6.1). Catalysed by ribose-phosphate pyrophosphokinase: prs (PATL70BA_1681).
* 2-Oxoadipate <=> Glutaryl-CoA. 2-Oxoadipate + CoA + NAD+ <=> Glutaryl-CoA + CO2 + NADH + H+ (R01933, EC 1.2.1.-). Catalysed by dihydrolipoyl dehydrogenase: lpdA.
* Malonyl-[acyl-carrier protein] + Hexadecanoyl-[acp] <=> 3-Oxostearoyl-[acp]. Hexadecanoyl-[acp] + Malonyl-[acyl-carrier protein] <=> 3-Oxostearoyl-[acp] + Acyl-carrier protein + CO2 (R07762, EC 2.3.1.179). Catalysed by 3-oxoacyl-[acyl-carrier-protein] synthase II: fabF.
* 3-Oxostearoyl-[acp] <=> (3R)-3-Hydroxyoctadecanoyl-[acyl-carrier protein]. 3-Oxostearoyl-[acp] + NADPH + H+ <=> (3R)-3-Hydroxyoctadecanoyl-[acyl-carrier protein] + NADP+ (R07763, EC 1.1.1.100). Catalysed by 3-oxoacyl-[acyl-carrier protein] reductase: PATL70BA_1039, fabG, PATL70BA_2607.
* (3R)-3-Hydroxyoctadecanoyl-[acyl-carrier protein] <=> (2E)-Octadecenoyl-[acp]. (3R)-3-Hydroxyoctadecanoyl-[acyl-carrier protein] <=> (2E)-Octadecenoyl-[acp] + H2O (R07764, EC 2.3.1.-, 4.2.1.-). Catalysed by 3-hydroxyacyl-[acyl-carrier-protein] dehydratase: fabZ.
* CoA <=> Acyl-carrier protein. CoA + Apo-[acyl-carrier protein] <=> Adenosine 3',5'-bisphosphate + Acyl-carrier protein (R01625, EC 2.7.8.7). Catalysed by holo-[acyl-carrier protein] synthase: acpS (PATL70BA_3288).
* Pantetheine 4'-phosphate <=> Dephospho-CoA. Dephospho-CoA + H2O <=> Pantetheine 4'-phosphate + AMP (R03036, EC 3.6.1.9). Catalysed by nucleoside triphosphate diphosphatase: PATL70BA_2207.
* Crotonoyl-CoA <=> Butanoyl-CoA. Butanoyl-CoA + NAD+ <=> Crotonoyl-CoA + NADH + H+ (R01171, EC 1.3.1.44). Catalysed by enoyl-[acyl-carrier protein] reductase / trans-2-enoyl-CoA reductase (NAD+): fabV.
* Propanoyl-CoA <=> Propanoyl phosphate. Propanoyl-CoA + Orthophosphate <=> Propanoyl phosphate + CoA (R00921, EC 2.3.1.8). Catalysed by phosphate acetyltransferase: pta; putative phosphotransacetylase: pduL.
* Fumarate <=> L-Aspartate. L-Aspartate <=> Fumarate + Ammonia (R00490, EC 4.3.1.1). Catalysed by aspartate ammonia-lyase: ansB (PATL70BA_2176).
* L-Glutamate <=> L-Glutamine. L-Glutamine + H2O <=> L-Glutamate + Ammonia (R00256, EC 6.3.5.5). Catalysed by carbamoyl-phosphate synthase large subunit: pyrAB; carbamoyl-phosphate synthase small subunit: pyrAA.
* 2-Oxoglutarate <=> L-Glutamate. 2 L-Glutamate + NADP+ <=> L-Glutamine + 2-Oxoglutarate + NADPH + H+ (R00114, EC 1.4.1.13). Catalysed by glutamate synthase (NADPH) large chain: gltA; glutamate synthase (NADPH) small chain: sudA, gltB.
* Glycine <=> L-Threonine. L-Threonine <=> Glycine + Acetaldehyde (R00751, EC 4.1.2.48). Catalysed by threonine aldolase: PATL70BA_1563.
* Ammonia <=> Hydroxylamine. Ammonia + NAD+ + H2O <=> Hydroxylamine + NADH + H+ (R00143, EC 1.7.99.1). Catalysed by hydroxylamine reductase: hcp (PATL70BA_3261).
* Ammonia <=> Carbamoyl phosphate. ATP + Ammonia + HCO3- <=> ADP + Carbamoyl phosphate + H2O (R00150, EC 2.7.2.2). Catalysed by carbamate kinase: yahI (PATL70BA_2735).
* Pyruvate <=> Acetyl-CoA. Acetyl-CoA + Formate <=> CoA + Pyruvate (R00212, EC 2.3.1.54). Catalysed by formate C-acetyltransferase: pflB (PATL70BA_0640), pflB (PATL70BA_2169).
* Pyruvate <=> (S)-Lactate. (S)-Lactate + NAD+ <=> Pyruvate + NADH + H+ (R00703, EC 1.1.1.27). Catalysed by L-lactate dehydrogenase: ldh (PATL70BA_2227).
* Pyruvate <=> (R)-Lactate. (R)-Lactate + NAD+ <=> Pyruvate + NADH + H+ (R00704, EC 1.1.1.28). Catalysed by D-lactate dehydrogenase: ddh (PATL70BA_3133).
* Pyruvate <=> L-Cysteine. L-Cysteine + H2O <=> Hydrogen sulfide + Pyruvate + Ammonia (R00782, EC 4.4.1.13). Catalysed by cysteine-S-conjugate beta-lyase: patB.
* L-Cystine <=> Thiocysteine. L-Cystine + H2O <=> Pyruvate + Ammonia + Thiocysteine (R02408, EC 4.4.1.13). Catalysed by cysteine-S-conjugate beta-lyase: patB.
* D-Alanine <=> D-Alanyl-D-alanine. ATP + 2 D-Alanine <=> ADP + Orthophosphate + D-Alanyl-D-alanine (R01150, EC 6.3.2.4). Catalysed by D-alanine-D-alanine ligase: ddl (PATL70BA_3035), ddlA (PATL70BA_3151).
* Pyruvate <=> Mercaptopyruvate. Mercaptopyruvate + Thioredoxin <=> Hydrogen sulfide + Pyruvate + Thioredoxin disulfide (R03105, EC 2.8.1.2). Catalysed by thiosulfate/3-mercaptopyruvate sulfurtransferase: PATL70BA_1067, PATL70BA_3174.
* L-Cysteine <=> D-Cysteine (R00903, EC 5.1.1.10). Catalysed by amino-acid racemase: ygeA.
* L-Cysteine + [Enzyme]-cysteine <=> [Enzyme]-S-sulfanylcysteine. [Enzyme]-cysteine + L-Cysteine <=> [Enzyme]-S-sulfanylcysteine + L-Alanine (R07460, EC 2.8.1.7). Catalysed by cysteine desulfurase: iscSA (PATL70BA_3128), iscS (PATL70BA_3418).
* Phosphoenolpyruvate <=> Pyruvate. Nucleoside triphosphate + Pyruvate <=> NDP + Phosphoenolpyruvate (R02320, EC 2.7.1.40). Catalysed by pyruvate kinase: pyk.
* Oxaloacetate <=> L-Aspartate. L-Aspartate + H2O + Oxygen <=> Oxaloacetate + Ammonia + Hydrogen peroxide (R00357, EC 1.4.3.16). Catalysed by L-aspartate oxidase: nadB.
* Oxaloacetate <=> Pyruvate. Oxaloacetate + 2 Sodium cation <=> Pyruvate + CO2 + 2 Sodium cation (R12212, EC 7.2.4.2). Catalysed by oxaloacetate decarboxylase (Na+ extruding) subunit alpha: PATL70BA_0282; carboxybiotin decarboxylase: oadB (PATL70BA_0283).
* L-Threonine O-3-phosphate <=> D-1-Aminopropan-2-ol O-phosphate. L-Threonine O-3-phosphate <=> D-1-Aminopropan-2-ol O-phosphate + CO2 (R06530, EC 4.1.1.81). Catalysed by threonine-phosphate decarboxylase: PATL70BA_0699, PATL70BA_0966.
* Glyoxylate <=> Glycolate. Glycolate + NAD+ <=> Glyoxylate + NADH + H+ (R00717, EC 1.1.1.29). Catalysed by glycerate dehydrogenase: hprA.
* 2-Oxoglutarate <=> Succinyl-CoA. 2-Oxoglutarate + CoA + NAD+ <=> Succinyl-CoA + CO2 + NADH + H+ (R08549, EC 1.2.1.105). Catalysed by dihydrolipoyl dehydrogenase: lpdA.
* L-Glutamine <=> D-Glutamine (R00579, EC 5.1.1.10). Catalysed by amino-acid racemase: ygeA.
* Mandelonitrile <=> Prunasin. Prunasin + H2O <=> Mandelonitrile + D-Glucose (R02558, EC 3.2.1.21). Catalysed by beta-glucosidase: bglA (PATL70BA_1637).
* Prunasin <=> Amygdalin. Prunasin + D-Glucose <=> Amygdalin + H2O (R02985, EC 3.2.1.21). Catalysed by beta-glucosidase: bglA.
* Quercetin <=> Isoquercitrin. Isoquercitrin + H2O <=> Quercetin + beta-D-Glucose (R13065, EC 3.2.1.21). Catalysed by beta-glucosidase: bglA.
* Glycerone phosphate <=> Methylglyoxal. Glycerone phosphate <=> Methylglyoxal + Orthophosphate (R01016, EC 4.2.3.3). Catalysed by methylglyoxal synthase: mgsA (PATL70BA_0127), mgsA (PATL70BA_3395).
* D-Fructose 6-phosphate <=> D-Fructose 1,6-bisphosphate. Diphosphate + D-Fructose 6-phosphate <=> Orthophosphate + D-Fructose 1,6-bisphosphate (R00764, EC 2.7.1.90). Catalysed by ATP-dependent phosphofructokinase / diphosphate-dependent phosphofructokinase: pfp, pfkA.
* GTP <=> GMP. GTP + H2O <=> GMP + Diphosphate (R00426, EC 3.6.1.9). Catalysed by nucleoside triphosphate diphosphatase: PATL70BA_2207.
* GTP <=> Guanosine 3'-diphosphate 5'-triphosphate. ATP + GTP <=> AMP + Guanosine 3'-diphosphate 5'-triphosphate (R00429, EC 2.7.6.5). Catalysed by GTP diphosphokinase / guanosine-3',5'-bis(diphosphate) 3'-diphosphatase: rsh (PATL70BA_3018); GTP pyrophosphokinase: PATL70BA_0017, ywaC (PATL70BA_0644), ywaC (PATL70BA_1132).
